Bacteroides_plebeius_DSM_17135_SEED_model (LuisSoares/MMinte): Carbon fixation in photosynthetic organisms
Organism: Phocaeicola plebeius DSM 17135
3 reactions and 4 genes.
The model file names no subsystems; reactions are grouped by the subsystem or pathway that their identifiers have in BiGG, VMH, KEGG or MetaCyc, so a group may be only a fragment of its pathway.

1. Sedoheptulose 1,7-bisphosphate D-glyceraldehyde-3-phosphate-lyase (rxn01334_c0), EC 4.1.2.-, 4.1.2.13
   Sedoheptulose 1,7-bisphosphate <-> Glycerone-phosphate + D-Erythrose4-phosphate  (cytosol_0)
   Genes: fig|484018.6.peg.3358 or fig|484018.6.peg.2893

2. D Fructose 6 phosphate D glyceraldehyde 3 phosphate glycolaldehyde transferase (rxn00785_c0), EC 2.2.1.1
   D-fructose-6-phosphate + Glyceraldehyde3-phosphate <-> D-Xylulose5-phosphate + D-Erythrose4-phosphate  (cytosol_0)
   Genes: fig|484018.6.peg.2119

3. Sedoheptulose 1,7-bisphosphate 1-phosphohydrolase (rxn01345_c0), EC 3.1.3.11, 3.1.3.37
   H2O + Sedoheptulose 1,7-bisphosphate -> Phosphate + Sedoheptulose7-phosphate  (cytosol_0)
   Genes: fig|484018.6.peg.2028

Genes: fig|484018.6.peg.3358, fig|484018.6.peg.2893, fig|484018.6.peg.2028, fig|484018.6.peg.2119